One subsystem of AGORA2 Eubacterium yurii ATCC 43714, a genome-scale metabolic model of Eubacterium yurii ATCC 43714, version 2.01: 10 reactions and 12 genes.

1. 5aizc decarboxylase, EC 4.1.1.21
   5-amino-1-(5-phospho-D-ribosyl)imidazole-4-carboxylate + proton => 5-amino-1-(5-phospho-D-ribosyl)imidazole + Carbon dioxide  (cytosol)
   Genes: (unknown gene and B5X63_RS03795) or B5X63_RS03795

2. 5-Nucleotidase (IMP), EC 3.1.3.5, 3.1.3.99
   Water + IMP => Inosine + hydrogenphosphate  (cytosol)
   Genes: B5X63_RS07050

3. Purine-Nucleoside Phosphorylase (Inosine), EC 2.4.2.1, 2.4.2.15
   Inosine + hydrogenphosphate <=> Hypoxanthine + alpha-D-Ribose 1-phosphate  (cytosol)
   Genes: B5X63_RS03565 or B5X63_RS05850

4. Purine-Nucleoside Phosphorylase (Deoxyinosine), EC 2.4.2.1, 2.4.2.4
   Deoxyinosine + hydrogenphosphate <=> 2-Deoxy-D-ribose 1-phosphate + Hypoxanthine  (cytosol)
   Genes: B5X63_RS03565 or B5X63_RS05850

5. Purine-Nucleoside Phosphorylase (Deoxyadenosine), EC 2.4.2.1
   2-deoxyadenosine + hydrogenphosphate <=> 2-Deoxy-D-ribose 1-phosphate + Adenine  (cytosol)
   Genes: B5X63_RS05850 or B5X63_RS03565

6. Purine-Nucleoside Phosphorylase (Deoxyguanosine), EC 2.4.2.1, 2.4.2.4
   Deoxyguanosine + hydrogenphosphate <=> 2-Deoxy-D-ribose 1-phosphate + Guanine  (cytosol)
   Genes: B5X63_RS05850 or B5X63_RS03565

7. Guanine Deaminase, EC 3.5.4.3
   Guanine + Water + proton => Ammonium + Xanthine  (cytosol)
   Genes: B5X63_RS09735

8. xanthine phosphoribosyltransferase, EC 2.4.2.22, 2.4.2.8
   5-Phospho-alpha-D-ribose 1-diphosphate + Xanthine => Diphosphate + Xanthosine 5-phosphate  (cytosol)
   Genes: (B5X63_RS01120 or B5X63_RS08195) or B5X63_RS01165

9. Xanthine:NAD+ Oxidoreductase, EC 1.17.1.4
   Water + Nicotinamide adenine dinucleotide + Xanthine => proton + Nicotinamide adenine dinucleotide - reduced + Urate  (cytosol)
   Genes: B5X63_RS03410 and (B5X63_RS03025 or B5X63_RS03405) and (B5X63_RS03025 or B5X63_RS03415)

10. Purine-Nucleoside Phosphorylase (Guanosine), EC 2.4.2.1, 2.4.2.15
   Guanosine + hydrogenphosphate <=> Guanine + alpha-D-Ribose 1-phosphate  (cytosol)
   Genes: B5X63_RS05850 or B5X63_RS03565

Genes: B5X63_RS03795, B5X63_RS09735, B5X63_RS07050, B5X63_RS05850, B5X63_RS03565, B5X63_RS01120, B5X63_RS08195, B5X63_RS01165, B5X63_RS03410, B5X63_RS03025, B5X63_RS03405, B5X63_RS03415

Subsystem: Purine catabolism